YL27 (AGStecher/OMM12-Resource): PWY-8184
Organism: an organism or community that the file does not name
4 reactions and 3 genes.

1. L-Leucine:2-oxoglutarate aminotransferase (rxn00806_c0), EC 2.6.1.42
   2-Oxoglutarate + L-Leucine <=> L-Glutamate + 4MOP  (cytosol)
   Genes: QQR08259_1
   KEGG R01090; MetaNetX MNXR96229

2. L-Valine:2-oxoglutarate aminotransferase (rxn00903_c0), EC 2.6.1.42
   2-Oxoglutarate + L-Valine <=> L-Glutamate + 3-Methyl-2-oxobutanoate  (cytosol)
   Genes: QQR08259_1
   KEGG R01214; MetaNetX MNXR96230

3. L-Isoleucine:2-oxoglutarate aminotransferase (rxn01575_c0), EC 2.6.1.42
   2-Oxoglutarate + L-Isoleucine <=> L-Glutamate + 3MOP  (cytosol)
   Genes: QQR08259_1
   KEGG R02199; MetaNetX MNXR96228

4. 2-oxobutanoate:ferredoxin 2-oxidoreductase (CoA-propionylating) (rxn05940_c0), EC 1.2.7.7
   CoA + 2-Oxobutyrate + 2 Oxidizedferredoxin => CO2 + H+ + Propionyl-CoA + 2 Reducedferredoxin  (cytosol)
   Genes: QQR09956_1 and QQR09958_1